Path2Models BMID000000141689: Fatty acid elongation
Organism: Campylobacter jejuni subsp. jejuni serotype O:2 (strain NCTC 11168)
1 reaction and 1 gene.
The model assigns no subsystems; reactions are grouped by the KEGG pathway of their KEGG reaction, so a group may be only a fragment of its pathway. Arrows are two-way because the pipeline did not curate directions.

1. Palmitoyl-CoA hydrolase, EC 3.1.2.2, 3.1.2.22
   H2O + palmitoyl-CoA ⇌ H(+) + palmitate + CoA  (intracellular)
   Genes: Cj0915